One subsystem of Thermus thermophilus HB8 SEED model (ModelSEED/ProjectNotebooks), a genome-scale metabolic model of Thermus thermophilus HB8: 7 reactions and 7 genes.

1. ATP:cob(I)yrinic acid-a,c-diamide Cobeta-adenosyltransferase, EC 2.5.1.17
   ATP + Cob(I)yrinate diamide <-> Triphosphate + Adenosyl cobyrinate diamide  (cytosol)
   Genes: (peg.1604) or (peg.2031)

2. adenosylcobyric acid synthase (glutamine-hydrolysing), EC 6.3.5.10
   4 H2O + 4 ATP + 4 L-Glutamine + Adenosyl cobyrinate diamide <-> 4 ADP + 4 Phosphate + 4 L-Glutamate + 4 H+ + Adenosylcobyric acid  (cytosol)
   Genes: peg.2053

3. Adenosyl cobinamide phosphate guanyltransferase, EC 2.7.7.62
   GTP + H+ + Adenosyl cobinamide phosphate <-> PPi + Adenosylcobinamide-GDP  (cytosol)
   Genes: peg.2053

4. Adenosylcobalamin 5'-phosphate synthase, EC 2.7.8.26
   alpha-Ribazole + Adenosylcobinamide-GDP <-> GMP + Calomide  (cytosol)
   Genes: peg.2033

5. L-threonine-O-3-phosphate carboxy-lyase, EC 4.1.1.81
   H+ + L-Threonine phosphate -> CO2 + (R)-1-Aminopropan-2-yl phosphate  (cytosol)
   Genes: peg.2052

6. Nicotinate-nucleotide:dimethylbenzimidazole, EC 2.4.2.21
   Nicotinate ribonucleotide + Dimethylbenzimidazole <-> H+ + Niacin + alpha-Ribazole 5'-phosphate  (cytosol)
   Genes: peg.2035

7. alpha-ribazole 5-phosphate phosphatase, EC 3.1.3.73
   H2O + alpha-Ribazole 5'-phosphate -> Phosphate + H+ + alpha-Ribazole  (cytosol)
   Genes: peg.2036

Subsystem: Cobalamin synthesis